Pathway: Biosynthesis of cofactors - Escherichia ruysiae (part 1 of 2)
KEGG pathway eruy01240
Organism: Escherichia ruysiae (Prokaryotes > Bacteria > Enterobacteria > Escherichia)
Derived from the reference map by orthology, which does not show that the pathway is active here.
Class: Pathway map

[Heme biosynthesis, plants and bacteria, glutamate => heme (module M00121, complete in this genome)]
(1) L-Glutamate => L-Glutamyl-tRNA(Glu). tRNA(Glu) + L-Glutamate + ATP <=> L-Glutamyl-tRNA(Glu) + Diphosphate + AMP (R05578, EC 6.1.1.17). Catalysed by glutamyl-tRNA synthetase: gltX (OSH18_19450).
(2) L-Glutamyl-tRNA(Glu) => (S)-4-Amino-5-oxopentanoate. L-Glutamyl-tRNA(Glu) + NADPH + H+ <=> (S)-4-Amino-5-oxopentanoate + tRNA(Glu) + NADP+ (R04109, EC 1.2.1.70). Catalysed by glutamyl-tRNA reductase: hemA (OSH18_01350).
(3) (S)-4-Amino-5-oxopentanoate => 5-Aminolevulinate. 5-Aminolevulinate <=> (S)-4-Amino-5-oxopentanoate (R02272, EC 5.4.3.8). Catalysed by glutamate-1-semialdehyde 2,1-aminomutase: hemL (OSH18_08845).
(4) 5-Aminolevulinate => Porphobilinogen. 2 5-Aminolevulinate <=> Porphobilinogen + 2 H2O (R00036, EC 4.2.1.24). Catalysed by porphobilinogen synthase: hemB (OSH18_07610).
(5) Porphobilinogen => Hydroxymethylbilane. 4 Porphobilinogen + H2O <=> Hydroxymethylbilane + 4 Ammonia (R00084, EC 2.5.1.61). Catalysed by hydroxymethylbilane synthase: hemC (OSH18_12600).
(6) Hydroxymethylbilane => Uroporphyrinogen III. Hydroxymethylbilane <=> Uroporphyrinogen III + H2O (R03165, EC 4.2.1.75). Catalysed by uroporphyrinogen-III synthase: hemD (OSH18_12605).
(7) Uroporphyrinogen III => Coproporphyrinogen III. Uroporphyrinogen III <=> Coproporphyrinogen III + 4 CO2 (R03197, EC 4.1.1.37). Catalysed by uroporphyrinogen decarboxylase: hemE (OSH18_14325).
(8) Coproporphyrinogen III => Protoporphyrinogen IX. Coproporphyrinogen III + Oxygen <=> Protoporphyrinogen IX + 2 CO2 + 2 H2O (R03220, EC 1.3.3.3). Catalysed by coproporphyrinogen III oxidase: hemF (OSH18_19280). Alternatively: Coproporphyrinogen III + 2 S-Adenosyl-L-methionine <=> Protoporphyrinogen IX + 2 CO2 + 2 L-Methionine + 2 5'-Deoxyadenosine (R06895, EC 1.3.98.3). Catalysed by oxygen-independent coproporphyrinogen III oxidase: hemN (OSH18_12295).
(9) Protoporphyrinogen IX => Protoporphyrin. Protoporphyrinogen IX + 3 Quinone <=> Protoporphyrin + 3 Hydroquinone (R09489, EC 1.3.5.3). Catalysed by menaquinone-dependent protoporphyrinogen oxidase: hemG (OSH18_12380).
(10) Protoporphyrin => Heme. Protoporphyrin + Fe2+ <=> Heme + 2 H+ (R00310, EC 4.98.1.1). Catalysed by protoporphyrin/coproporphyrin ferrochelatase: hemH (OSH18_07110).

[Pimeloyl-ACP biosynthesis, BioC-BioH pathway, malonyl-ACP => pimeloyl-ACP (module M00572, complete in this genome)]
(1) Malonyl-[acyl-carrier protein] => Malonyl-[acp] methyl ester. S-Adenosyl-L-methionine + Malonyl-[acyl-carrier protein] <=> S-Adenosyl-L-homocysteine + Malonyl-[acp] methyl ester (R09543, EC 2.1.1.197). Catalysed by malonyl-CoA O-methyltransferase: bioC (OSH18_05830).
(2) Malonyl-[acp] methyl ester => 3-Ketoglutaryl-[acp] methyl ester. Malonyl-[acp] methyl ester + Malonyl-[acyl-carrier protein] <=> 3-Ketoglutaryl-[acp] methyl ester + CO2 + Acyl-carrier protein (R10115, EC 2.3.1.179, 2.3.1.41). Catalysed by 3-oxoacyl-[acyl-carrier-protein] synthase I: fabB (OSH18_19720); 3-oxoacyl-[acyl-carrier-protein] synthase II: fabF (OSH18_04315).
(3) 3-Ketoglutaryl-[acp] methyl ester => 3-Hydroxyglutaryl-[acp] methyl ester. 3-Ketoglutaryl-[acp] methyl ester + NADPH + H+ <=> 3-Hydroxyglutaryl-[acp] methyl ester + NADP+ (R10116, EC 1.1.1.100). Catalysed by 3-oxoacyl-[acyl-carrier protein] reductase: fabG (OSH18_04325).
(4) 3-Hydroxyglutaryl-[acp] methyl ester => Enoylglutaryl-[acp] methyl ester. 3-Hydroxyglutaryl-[acp] methyl ester <=> Enoylglutaryl-[acp] methyl ester + H2O (R10117, EC 4.2.1.59). Catalysed by 3-hydroxyacyl-[acyl-carrier-protein] dehydratase: fabZ (OSH18_08715).
(5) Enoylglutaryl-[acp] methyl ester => Glutaryl-[acp] methyl ester. Enoylglutaryl-[acp] methyl ester + NADPH + H+ <=> Glutaryl-[acp] methyl ester + NADP+ (R10118, EC 1.3.1.10). Catalysed by enoyl-[acyl-carrier protein] reductase I: fabI (OSH18_01775).
(6) Glutaryl-[acp] methyl ester => 3-Ketopimeloyl-[acp] methyl ester. Glutaryl-[acp] methyl ester + Malonyl-[acyl-carrier protein] <=> 3-Ketopimeloyl-[acp] methyl ester + CO2 + Acyl-carrier protein (R10119, EC 2.3.1.179, 2.3.1.41). Catalysed by 3-oxoacyl-[acyl-carrier-protein] synthase I: fabB; 3-oxoacyl-[acyl-carrier-protein] synthase II: fabF.
(7) 3-Ketopimeloyl-[acp] methyl ester => 3-Hydroxypimeloyl-[acp] methyl ester. 3-Ketopimeloyl-[acp] methyl ester + NADPH + H+ <=> 3-Hydroxypimeloyl-[acp] methyl ester + NADP+ (R10120, EC 1.1.1.100). Catalysed by 3-oxoacyl-[acyl-carrier protein] reductase: fabG.
(8) 3-Hydroxypimeloyl-[acp] methyl ester => Enoylpimeloyl-[acp] methyl ester. 3-Hydroxypimeloyl-[acp] methyl ester <=> Enoylpimeloyl-[acp] methyl ester + H2O (R10121, EC 4.2.1.59). Catalysed by 3-hydroxyacyl-[acyl-carrier-protein] dehydratase: fabZ.
(9) Enoylpimeloyl-[acp] methyl ester => Pimeloyl-[acyl-carrier protein] methyl ester. Enoylpimeloyl-[acp] methyl ester + NADPH + H+ <=> Pimeloyl-[acyl-carrier protein] methyl ester + NADP+ (R10122, EC 1.3.1.10). Catalysed by enoyl-[acyl-carrier protein] reductase I: fabI.
(10) Pimeloyl-[acyl-carrier protein] methyl ester => Pimeloyl-[acyl-carrier protein]. Pimeloyl-[acyl-carrier protein] methyl ester + H2O <=> Pimeloyl-[acyl-carrier protein] + Methanol (R09725, EC 3.1.1.85). Catalysed by pimeloyl-[acyl-carrier protein] methyl ester esterase: bioH (OSH18_11220).

[Riboflavin biosynthesis, plants and bacteria, GTP => riboflavin/FMN/FAD (module M00125, complete in this genome)]
(1) GTP => 2,5-Diamino-6-(5-phospho-D-ribosylamino)pyrimidin-4(3H)-one. GTP + 4 H2O <=> Formate + 2,5-Diamino-6-(5-phospho-D-ribosylamino)pyrimidin-4(3H)-one + 2 Orthophosphate (R00425, EC 3.5.4.25). Catalysed by GTP cyclohydrolase II: ribA (OSH18_01705).
(2) 2,5-Diamino-6-(5-phospho-D-ribosylamino)pyrimidin-4(3H)-one => 5-Amino-6-(5'-phosphoribosylamino)uracil. 2,5-Diamino-6-(5-phospho-D-ribosylamino)pyrimidin-4(3H)-one + H2O <=> 5-Amino-6-(5'-phosphoribosylamino)uracil + Ammonia (R03459, EC 3.5.4.26). Catalysed by diaminohydroxyphosphoribosylaminopyrimidine deaminase / 5-amino-6-(5-phosphoribosylamino)uracil reductase: ribD (OSH18_07415).
(3) 5-Amino-6-(5'-phosphoribosylamino)uracil => 5-Amino-6-(5'-phospho-D-ribitylamino)uracil. 5-Amino-6-(5'-phospho-D-ribitylamino)uracil + NADP+ <=> 5-Amino-6-(5'-phosphoribosylamino)uracil + NADPH + H+ (R03458, EC 1.1.1.193). Catalysed by diaminohydroxyphosphoribosylaminopyrimidine deaminase / 5-amino-6-(5-phosphoribosylamino)uracil reductase: ribD.
(4) 5-Amino-6-(5'-phospho-D-ribitylamino)uracil => 5-Amino-6-(1-D-ribitylamino)uracil. 5-Amino-6-(5'-phospho-D-ribitylamino)uracil + H2O <=> 5-Amino-6-(1-D-ribitylamino)uracil + Orthophosphate (R07280, EC 3.1.3.104). Catalysed by FMN hydrolase / 5-amino-6-(5-phospho-D-ribitylamino)uracil phosphatase: ybjI (OSH18_05475); FMN hydrolase / 5-amino-6-(5-phospho-D-ribitylamino)uracil phosphatase: yigB (OSH18_12560).
(5) New starting compound: D-Ribulose 5-phosphate => L-3,4-Dihydroxybutan-2-one 4-phosphate. D-Ribulose 5-phosphate <=> L-3,4-Dihydroxybutan-2-one 4-phosphate + Formate (R07281, EC 4.1.99.12). Catalysed by 3,4-dihydroxy 2-butanone 4-phosphate synthase: ribB (OSH18_16375).
(6) 5-Amino-6-(1-D-ribitylamino)uracil + L-3,4-Dihydroxybutan-2-one 4-phosphate => 6,7-Dimethyl-8-(D-ribityl)lumazine. 5-Amino-6-(1-D-ribitylamino)uracil + L-3,4-Dihydroxybutan-2-one 4-phosphate <=> 6,7-Dimethyl-8-(D-ribityl)lumazine + 2 H2O + Orthophosphate (R04457, EC 2.5.1.78). Catalysed by 6,7-dimethyl-8-ribityllumazine synthase: ribE (OSH18_07410).
(7) 6,7-Dimethyl-8-(D-ribityl)lumazine => Riboflavin. 2 6,7-Dimethyl-8-(D-ribityl)lumazine <=> Riboflavin + 5-Amino-6-(1-D-ribitylamino)uracil (R00066, EC 2.5.1.9). Catalysed by riboflavin synthase: OSH18_03035.
(8) Riboflavin => FMN. ATP + Riboflavin <=> ADP + FMN (R00549, EC 2.7.1.26). Catalysed by riboflavin kinase / FMN adenylyltransferase: ribF (OSH18_09480).
(9) FMN => FAD. ATP + FMN <=> Diphosphate + FAD (R00161, EC 2.7.7.2). Catalysed by riboflavin kinase / FMN adenylyltransferase: ribF.

[Menaquinone biosynthesis, chorismate (+ polyprenyl-PP) => menaquinol (module M00116, complete in this genome)]
(1) Chorismate <=> Isochorismate (R01717, EC 5.4.4.2). Catalysed by menaquinone-specific isochorismate synthase: menF (OSH18_19985).
(2) Isochorismate => 2-Succinyl-5-enolpyruvyl-6-hydroxy-3-cyclohexene-1-carboxylate. Isochorismate + 2-Oxoglutarate <=> 2-Succinyl-5-enolpyruvyl-6-hydroxy-3-cyclohexene-1-carboxylate + CO2 (R08165, EC 2.2.1.9). Catalysed by 2-succinyl-5-enolpyruvyl-6-hydroxy-3-cyclohexene-1-carboxylate synthase: menD (OSH18_19990).
(3) 2-Succinyl-5-enolpyruvyl-6-hydroxy-3-cyclohexene-1-carboxylate => (1R,6R)-6-Hydroxy-2-succinylcyclohexa-2,4-diene-1-carboxylate. 2-Succinyl-5-enolpyruvyl-6-hydroxy-3-cyclohexene-1-carboxylate <=> (1R,6R)-6-Hydroxy-2-succinylcyclohexa-2,4-diene-1-carboxylate + Pyruvate (R08166, EC 4.2.99.20). Catalysed by 2-succinyl-6-hydroxy-2,4-cyclohexadiene-1-carboxylate synthase: menH (OSH18_19995).
(4) (1R,6R)-6-Hydroxy-2-succinylcyclohexa-2,4-diene-1-carboxylate => 2-Succinylbenzoate. 2-Succinylbenzoate + H2O <=> (1R,6R)-6-Hydroxy-2-succinylcyclohexa-2,4-diene-1-carboxylate (R04031, EC 4.2.1.113). Catalysed by o-succinylbenzoate synthase: menC (OSH18_20005).
(5) 2-Succinylbenzoate => 2-Succinylbenzoyl-CoA. ATP + 2-Succinylbenzoate + CoA <=> AMP + Diphosphate + 2-Succinylbenzoyl-CoA (R04030, EC 6.2.1.26). Catalysed by o-succinylbenzoate---CoA ligase: menE (OSH18_20010).
(6) 2-Succinylbenzoyl-CoA => 1,4-Dihydroxy-2-naphthoyl-CoA. 2-Succinylbenzoyl-CoA <=> 1,4-Dihydroxy-2-naphthoyl-CoA + H2O (R07263, EC 4.1.3.36). Catalysed by naphthoate synthase: menB (OSH18_20000).
(7) 1,4-Dihydroxy-2-naphthoyl-CoA => 1,4-Dihydroxy-2-naphthoate. 1,4-Dihydroxy-2-naphthoyl-CoA + H2O <=> 1,4-Dihydroxy-2-naphthoate + CoA (R07262, EC 3.1.2.28). Catalysed by 1,4-dihydroxy-2-naphthoyl-CoA hydrolase: menI (OSH18_03160).
(8) 1,4-Dihydroxy-2-naphthoate + all-trans-Polyprenyl diphosphate => Demethylmenaquinol. all-trans-Polyprenyl diphosphate + 1,4-Dihydroxy-2-naphthoate <=> Demethylmenaquinol + Diphosphate + CO2 (R10757, EC 2.5.1.74). Catalysed by 1,4-dihydroxy-2-naphthoate polyprenyltransferase: menA (OSH18_13950).
(9) Demethylmenaquinol => Menaquinol. Demethylmenaquinol + S-Adenosyl-L-methionine <=> Menaquinol + S-Adenosyl-L-homocysteine (R09736, EC 2.1.1.163). Catalysed by demethylmenaquinone methyltransferase / 2-methoxy-6-polyprenyl-1,4-benzoquinol methylase: ubiE (OSH18_12455).

[Ubiquinone biosynthesis, prokaryotes, chorismate (+ polyprenyl-PP) => ubiquinol (module M00117, complete in this genome)]
(1) Chorismate <=> 4-Hydroxybenzoate. 4-Hydroxybenzoate + Pyruvate <=> Chorismate (R01302, EC 4.1.3.40). Catalysed by chorismate lyase: ubiC (OSH18_14635).
(2) 4-Hydroxybenzoate + all-trans-Polyprenyl diphosphate => 4-Hydroxy-3-polyprenylbenzoate. all-trans-Polyprenyl diphosphate + 4-Hydroxybenzoate <=> 4-Hydroxy-3-polyprenylbenzoate + Diphosphate (R05000, EC 2.5.1.39). Catalysed by 4-hydroxybenzoate polyprenyltransferase: ubiA (OSH18_14640).
(3) 4-Hydroxy-3-polyprenylbenzoate => 2-Polyprenylphenol. 2-Polyprenylphenol + CO2 <=> 4-Hydroxy-3-polyprenylbenzoate (R04985, EC 4.1.1.98). Catalysed by 4-hydroxy-3-polyprenylbenzoate decarboxylase: ubiD (OSH18_12415); flavin prenyltransferase: ubiX (OSH18_19780).
(4) 2-Polyprenylphenol => 2-Polyprenyl-6-hydroxyphenol. 2-Polyprenylphenol + NADPH + H+ + Oxygen <=> 2-Polyprenyl-6-hydroxyphenol + NADP+ + H2O (R08768, EC 1.14.13.240). Catalysed by 2-polyprenylphenol 6-hydroxylase: ubiI (OSH18_17275).
(5) 2-Polyprenyl-6-hydroxyphenol => 2-Polyprenyl-6-methoxyphenol. 2-Polyprenyl-6-hydroxyphenol + S-Adenosyl-L-methionine <=> 2-Polyprenyl-6-methoxyphenol + S-Adenosyl-L-homocysteine (R08769, EC 2.1.1.222). Catalysed by 2-polyprenyl-6-hydroxyphenyl methylase / 3-demethylubiquinone-9 3-methyltransferase: OSH18_20150.
(6) 2-Polyprenyl-6-methoxyphenol => 2-Methoxy-6-all-trans-polyprenyl-1,4-benzoquinol. 2-Polyprenyl-6-methoxyphenol + Oxygen <=> 2-Methoxy-6-all-trans-polyprenyl-1,4-benzoquinol + H2O (R12658, EC 1.14.13.-). Catalysed by 2-octaprenyl-6-methoxyphenol hydroxylase: ubiH (OSH18_17270).
(7) 2-Methoxy-6-all-trans-polyprenyl-1,4-benzoquinol => 5-Methoxy-2-methyl-3-(all-trans-polyprenyl)benzene-1,4-diol. S-Adenosyl-L-methionine + 2-Methoxy-6-all-trans-polyprenyl-1,4-benzoquinol <=> S-Adenosyl-L-homocysteine + 5-Methoxy-2-methyl-3-(all-trans-polyprenyl)benzene-1,4-diol (R09737, EC 2.1.1.201). Catalysed by demethylmenaquinone methyltransferase / 2-methoxy-6-polyprenyl-1,4-benzoquinol methylase: ubiE.
(8) 5-Methoxy-2-methyl-3-(all-trans-polyprenyl)benzene-1,4-diol => 3-Demethylubiquinol. 5-Methoxy-2-methyl-3-(all-trans-polyprenyl)benzene-1,4-diol + Reduced acceptor + Oxygen <=> 3-Demethylubiquinol + Acceptor + H2O (R12067, EC 1.14.99.60). Catalysed by 3-demethoxyubiquinol 3-hydroxylase: ubiF (OSH18_06345).
(9) 3-Demethylubiquinol => Ubiquinol. S-Adenosyl-L-methionine + 3-Demethylubiquinol <=> S-Adenosyl-L-homocysteine + Ubiquinol (R12657, EC 2.1.1.64). Catalysed by 2-polyprenyl-6-hydroxyphenyl methylase / 3-demethylubiquinone-9 3-methyltransferase: OSH18_20150.

[Tetrahydrofolate biosynthesis, GTP => THF (module M00126, complete in this genome)]
(1) GTP => Formamidopyrimidine nucleoside triphosphate. GTP + H2O <=> Formamidopyrimidine nucleoside triphosphate (R00428, EC 3.5.4.16). Catalysed by GTP cyclohydrolase IA: folE (OSH18_20515).
(2) Formamidopyrimidine nucleoside triphosphate => 2,5-Diaminopyrimidine nucleoside triphosphate. Formamidopyrimidine nucleoside triphosphate + H2O <=> 2,5-Diaminopyrimidine nucleoside triphosphate + Formate (R05046, EC 3.5.4.16). Catalysed by GTP cyclohydrolase IA: folE.
(3) 2,5-Diaminopyrimidine nucleoside triphosphate <=> 2,5-Diamino-6-(5'-triphosphoryl-3',4'-trihydroxy-2'-oxopentyl)-amino-4-oxopyrimidine (R05048, EC 3.5.4.16). Catalysed by GTP cyclohydrolase IA: folE.
(4) 2,5-Diamino-6-(5'-triphosphoryl-3',4'-trihydroxy-2'-oxopentyl)-amino-4-oxopyrimidine => 7,8-Dihydroneopterin 3'-triphosphate. 7,8-Dihydroneopterin 3'-triphosphate + H2O <=> 2,5-Diamino-6-(5'-triphosphoryl-3',4'-trihydroxy-2'-oxopentyl)-amino-4-oxopyrimidine (R04639, EC 3.5.4.16). Catalysed by GTP cyclohydrolase IA: folE.
(5) 7,8-Dihydroneopterin 3'-triphosphate => Dihydroneopterin phosphate. 7,8-Dihydroneopterin 3'-triphosphate + H2O <=> Dihydroneopterin phosphate + Diphosphate (R04638, EC 3.6.1.67). Catalysed by dihydroneopterin triphosphate diphosphatase: nudB (OSH18_01200).
(6) Dihydroneopterin phosphate => 7,8-Dihydroneopterin. Reaction R04621. No gene is listed for this step.
  Alternative to steps 5-6: 7,8-Dihydroneopterin 3'-triphosphate => 7,8-Dihydroneopterin. 7,8-Dihydroneopterin 3'-triphosphate + 3 H2O <=> 7,8-Dihydroneopterin + 3 Orthophosphate (R04620, EC 3.1.3.1). Catalysed by alkaline phosphatase: phoA (OSH18_07560).
(7) 7,8-Dihydroneopterin => 6-(Hydroxymethyl)-7,8-dihydropterin. 7,8-Dihydroneopterin <=> Glycolaldehyde + 6-(Hydroxymethyl)-7,8-dihydropterin (R03504, EC 4.1.2.25). Catalysed by 7,8-dihydroneopterin aldolase/epimerase/oxygenase: folB (OSH18_16315).
(8) 6-(Hydroxymethyl)-7,8-dihydropterin => 6-Hydroxymethyl-7,8-dihydropterin diphosphate. ATP + 6-(Hydroxymethyl)-7,8-dihydropterin <=> AMP + 6-Hydroxymethyl-7,8-dihydropterin diphosphate (R03503, EC 2.7.6.3). Catalysed by 2-amino-4-hydroxy-6-hydroxymethyldihydropteridine diphosphokinase: folK (OSH18_08915).
(9) From the product of step 7: 6-(Hydroxymethyl)-7,8-dihydropterin => Dihydropteroate. 6-(Hydroxymethyl)-7,8-dihydropterin + 4-Aminobenzoate <=> Dihydropteroate + H2O (R03066, EC 2.5.1.15). Catalysed by dihydropteroate synthase: folP (OSH18_10035).
(10) From the product of step 8: 6-Hydroxymethyl-7,8-dihydropterin diphosphate => Dihydropteroate. 6-Hydroxymethyl-7,8-dihydropterin diphosphate + 4-Aminobenzoate <=> Diphosphate + Dihydropteroate (R03067, EC 2.5.1.15). Catalysed by dihydropteroate synthase: folP.
(11) Dihydropteroate => Dihydrofolate. ATP + Dihydropteroate + L-Glutamate <=> ADP + Orthophosphate + Dihydrofolate (R02237, EC 6.3.2.12, 6.3.2.17). Catalysed by dihydrofolate synthase / folylpolyglutamate synthase: folC (OSH18_19760).
(12) Dihydrofolate <=> Tetrahydrofolate. Tetrahydrofolate + NAD+ <=> Dihydrofolate + NADH + H+ (R00936, EC 1.5.1.3). Catalysed by dihydrofolate reductase: folA (OSH18_09365). Alternatively: Tetrahydrofolate + NADP+ <=> Dihydrofolate + NADPH + H+ (R00939, EC 1.5.1.3). Catalysed by dihydrofolate reductase: folA.

[Thiamine biosynthesis, prokaryotes, AIR (+ DXP/tyrosine) => TMP/TPP (module M00127, complete in this genome)]
(1) Sulfur-carrier protein => Adenylyl-[sulfur-carrier protein]. Sulfur-carrier protein + ATP <=> Adenylyl-[sulfur-carrier protein] + Diphosphate (R07459, EC 2.7.7.73). Catalysed by sulfur carrier protein ThiS adenylyltransferase: thiF (OSH18_14300).
(2) Adenylyl-[sulfur-carrier protein] => Thiocarboxy-[sulfur-carrier protein]. [Enzyme]-S-sulfanylcysteine + Adenylyl-[sulfur-carrier protein] + Reduced acceptor <=> AMP + Thiocarboxy-[sulfur-carrier protein] + [Enzyme]-cysteine + Acceptor (R07461, EC 2.8.1.4). Catalysed by tRNA uracil 4-sulfurtransferase: thiI (OSH18_07370).
(3) New starting compound: L-Tyrosine => Iminoglycine. L-Tyrosine + S-Adenosyl-L-methionine + Reduced acceptor <=> Iminoglycine + 4-Cresol + 5'-Deoxyadenosine + L-Methionine + Acceptor (R10246, EC 4.1.99.19). Catalysed by 2-iminoacetate synthase: thiH (OSH18_14285).
(4) 1-Deoxy-D-xylulose 5-phosphate + Iminoglycine + Thiocarboxy-[sulfur-carrier protein] => 2-[(2R,5Z)-2-Carboxy-4-methylthiazol-5(2H)-ylidene]ethyl phosphate. 1-Deoxy-D-xylulose 5-phosphate + Iminoglycine + Thiocarboxy-[sulfur-carrier protein] <=> 2-[(2R,5Z)-2-Carboxy-4-methylthiazol-5(2H)-ylidene]ethyl phosphate + Sulfur-carrier protein + 2 H2O (R10247, EC 2.8.1.10). Catalysed by thiazole synthase: thiG (OSH18_14290).
(5) 2-[(2R,5Z)-2-Carboxy-4-methylthiazol-5(2H)-ylidene]ethyl phosphate => 2-(2-Carboxy-4-methylthiazol-5-yl)ethyl phosphate. Reaction R09977. No gene is listed for this step.
(6) New starting compound: Aminoimidazole ribotide => 4-Amino-2-methyl-5-(phosphooxymethyl)pyrimidine. Aminoimidazole ribotide + S-Adenosyl-L-methionine <=> 4-Amino-2-methyl-5-(phosphooxymethyl)pyrimidine + 5'-Deoxyadenosine + L-Methionine + Formate + CO (R03472, EC 4.1.99.17). Catalysed by phosphomethylpyrimidine synthase: thiC (OSH18_14310).
(7) 4-Amino-2-methyl-5-(phosphooxymethyl)pyrimidine => 4-Amino-5-hydroxymethyl-2-methylpyrimidine diphosphate. ATP + 4-Amino-2-methyl-5-(phosphooxymethyl)pyrimidine <=> ADP + 4-Amino-5-hydroxymethyl-2-methylpyrimidine diphosphate (R04509, EC 2.7.4.7). Catalysed by hydroxymethylpyrimidine/phosphomethylpyrimidine kinase: thiD (OSH18_20760).
(8) 4-Amino-5-hydroxymethyl-2-methylpyrimidine diphosphate + 2-(2-Carboxy-4-methylthiazol-5-yl)ethyl phosphate => Thiamin monophosphate. 4-Amino-5-hydroxymethyl-2-methylpyrimidine diphosphate + 2-(2-Carboxy-4-methylthiazol-5-yl)ethyl phosphate <=> Thiamin monophosphate + Diphosphate + CO2 (R10712, EC 2.5.1.3). Catalysed by thiamine-phosphate pyrophosphorylase: thiE (OSH18_14305).
(9) Thiamin monophosphate => Thiamin diphosphate. ATP + Thiamin monophosphate <=> ADP + Thiamin diphosphate (R00617, EC 2.7.4.16). Catalysed by thiamine-monophosphate kinase: thiL (OSH18_07400).

[Siroheme biosynthesis, glutamyl-tRNA => siroheme (module M00846, complete in this genome)]
(1) L-Glutamyl-tRNA(Glu) => (S)-4-Amino-5-oxopentanoate. Reaction R04109 (hemA), as in step 2 of module M00121.
(2) (S)-4-Amino-5-oxopentanoate => 5-Aminolevulinate. Reaction R02272 (hemL), as in step 3 of module M00121.
(3) 5-Aminolevulinate => Porphobilinogen. Reaction R00036 (hemB), as in step 4 of module M00121.
(4) Porphobilinogen => Hydroxymethylbilane. Reaction R00084 (hemC), as in step 5 of module M00121.
(5) Hydroxymethylbilane => Uroporphyrinogen III. Reaction R03165 (hemD), as in step 6 of module M00121.
(6) Uroporphyrinogen III => Precorrin 2. 2 S-Adenosyl-L-methionine + Uroporphyrinogen III <=> 2 S-Adenosyl-L-homocysteine + Precorrin 2 (R03194, EC 2.1.1.107). Catalysed by uroporphyrin-III C-methyltransferase / precorrin-2 dehydrogenase / sirohydrochlorin ferrochelatase: cysG (OSH18_11000); uroporphyrin-III C-methyltransferase: hemX (OSH18_12610).
(7) Precorrin 2 => Sirohydrochlorin. Precorrin 2 + NAD+ <=> Sirohydrochlorin + NADH + H+ (R03947, EC 1.3.1.76). Catalysed by uroporphyrin-III C-methyltransferase / precorrin-2 dehydrogenase / sirohydrochlorin ferrochelatase: cysG.
(8) Sirohydrochlorin => Siroheme. Siroheme + 2 H+ <=> Fe2+ + Sirohydrochlorin (R02864, EC 4.99.1.4). Catalysed by uroporphyrin-III C-methyltransferase / precorrin-2 dehydrogenase / sirohydrochlorin ferrochelatase: cysG.

[Ubiquinone biosynthesis, O2-independent, prokaryotes, chorismate (+ polyprenyl-PP) => ubiquinol (module M00989, complete in this genome)]
(1) Chorismate <=> 4-Hydroxybenzoate. Reaction R01302 (ubiC), as in step 1 of module M00117.
(2) 4-Hydroxybenzoate + all-trans-Polyprenyl diphosphate => 4-Hydroxy-3-polyprenylbenzoate. Reaction R05000 (ubiA), as in step 2 of module M00117.
(3) 4-Hydroxy-3-polyprenylbenzoate => 2-Polyprenylphenol. Reaction R04985 (ubiD, ubiX), as in step 3 of module M00117.
(4) 2-Polyprenylphenol => 2-Polyprenyl-6-hydroxyphenol. 2-Polyprenylphenol + Prephenate + Acceptor <=> 2-Polyprenyl-6-hydroxyphenol + Phenylpyruvate + CO2 + Reduced acceptor (R13439, EC 1.97.1.15). Catalysed by 2-(all-trans-polyprenyl)phenol 6-hydroxylase (prephenate) UbiU: OSH18_15855; 2-(all-trans-polyprenyl)phenol 6-hydroxylase (prephenate) UbiV: OSH18_15850.
(5) 2-Polyprenyl-6-hydroxyphenol => 2-Polyprenyl-6-methoxyphenol. Reaction R08769 (OSH18_20150), as in step 5 of module M00117.
(6) 2-Polyprenyl-6-methoxyphenol => 2-Methoxy-6-all-trans-polyprenyl-1,4-benzoquinol. 2-Polyprenyl-6-methoxyphenol + Prephenate + Acceptor <=> 2-Methoxy-6-all-trans-polyprenyl-1,4-benzoquinol + Phenylpyruvate + CO2 + Reduced acceptor (R13440, EC 1.97.1.15). Catalysed by 2-(all-trans-polyprenyl)phenol 6-hydroxylase (prephenate) UbiU: OSH18_15855; 2-(all-trans-polyprenyl)phenol 6-hydroxylase (prephenate) UbiV: OSH18_15850.
(7) 2-Methoxy-6-all-trans-polyprenyl-1,4-benzoquinol => 5-Methoxy-2-methyl-3-(all-trans-polyprenyl)benzene-1,4-diol. Reaction R09737 (ubiE), as in step 7 of module M00117.
(8) 5-Methoxy-2-methyl-3-(all-trans-polyprenyl)benzene-1,4-diol => 3-Demethylubiquinol. 5-Methoxy-2-methyl-3-(all-trans-polyprenyl)benzene-1,4-diol + Prephenate + Acceptor <=> 3-Demethylubiquinol + Phenylpyruvate + CO2 + Reduced acceptor (R13441, EC 1.97.1.15). Catalysed by 2-(all-trans-polyprenyl)phenol 6-hydroxylase (prephenate) UbiU: OSH18_15855; 2-(all-trans-polyprenyl)phenol 6-hydroxylase (prephenate) UbiV: OSH18_15850.
(9) 3-Demethylubiquinol => Ubiquinol. Reaction R12657 (OSH18_20150), as in step 9 of module M00117.

[Pyridoxal phosphate biosynthesis, erythrose-4P => pyridoxal-P (module M00124, complete in this genome)]
(1) D-Erythrose 4-phosphate <=> 4-Phospho-D-erythronate. D-Erythrose 4-phosphate + NAD+ + H2O <=> 4-Phospho-D-erythronate + NADH + H+ (R01825, EC 1.2.1.72). Catalysed by D-erythrose 4-phosphate dehydrogenase: epd (OSH18_17165).
(2) 4-Phospho-D-erythronate <=> 2-Oxo-3-hydroxy-4-phosphobutanoate. 4-Phospho-D-erythronate + NAD+ <=> 2-Oxo-3-hydroxy-4-phosphobutanoate + NADH + H+ (R04210, EC 1.1.1.290). Catalysed by erythronate-4-phosphate dehydrogenase: pdxB (OSH18_19735).
